miBC2022_Adlercreutzia_murintestinalis_DSM112345-draft (thh32/MiMiC2): aliphatic glucosinolate biosynthesis, side chain elongation cycle
Organism: an organism or community that the file does not name
3 reactions and 1 gene.

- NAD + D-erythro-3-Methylmalate → CO2 + NADH + 2-Oxobutyrate in the cytosol. (2R,3S)-3-methylmalate:NAD+ oxidoreductase (EC 1.1.1.85), encoded by NODE_4_length_115704_cov_15.008121_27924_28997.
- NAD + 3-Isopropylmalate ⇌ H+ + NADH + 2-isopropyl-3-oxosuccinate in the cytosol. 3-Isopropylmalate:NAD+ oxidoreductase (EC 1.1.1.85), encoded by NODE_4_length_115704_cov_15.008121_27924_28997.
- NAD + 3-Isopropylmalate → CO2 + NADH + 4MOP in the cytosol. 3-isopropylmalate dehydrogenase (EC 1.1.1.85), encoded by NODE_4_length_115704_cov_15.008121_27924_28997.